A KEGG organism pathway
Organism: Streptococcus dysgalactiae subsp. equisimilis AC-2713 (Prokaryotes > Bacteria > Bacilli > Streptococcus)
The steps and any description are KEGG's general ones. This genome's genes are matched to them by orthology.

## Reaction sequence 1
Step 1: L-Aspartate => 4-Phospho-L-aspartate. ATP + L-Aspartate <=> ADP + 4-Phospho-L-aspartate (R00480, EC 2.7.2.4). Catalysed by aspartate kinase: lysC (SDSE_0330).
Step 2: 4-Phospho-L-aspartate => L-Aspartate 4-semialdehyde. L-Aspartate 4-semialdehyde + Orthophosphate + NADP+ <=> 4-Phospho-L-aspartate + NADPH + H+ (R02291, EC 1.2.1.11). Catalysed by aspartate-semialdehyde dehydrogenase: asd (SDSE_1057).
Step 3: L-Aspartate 4-semialdehyde <=> L-Homoserine. L-Homoserine + NAD+ <=> L-Aspartate 4-semialdehyde + NADH + H+ (R01773, EC 1.1.1.3). Catalysed by homoserine dehydrogenase: hom (SDSE_0894). Alternatively: L-Homoserine + NADP+ <=> L-Aspartate 4-semialdehyde + NADPH + H+ (R01775, EC 1.1.1.3). Catalysed by homoserine dehydrogenase: hom.
Step 4: L-Homoserine => O-Phospho-L-homoserine. ATP + L-Homoserine <=> ADP + O-Phospho-L-homoserine (R01771, EC 2.7.1.39). Catalysed by homoserine kinase: thrB (SDSE_0895).
Step 5: O-Phospho-L-homoserine => L-Threonine. O-Phospho-L-homoserine + H2O <=> L-Threonine + Orthophosphate (R01466, EC 4.2.3.1). Catalysed by threonine synthase: thrC (SDSE_0068).

## Reaction sequence 2 (genes listed for only part of it)
Step 1: 3-Phospho-D-glycerate <=> 3-Phosphonooxypyruvate. Reaction R01513. No gene is listed for this step.
Step 2: 3-Phosphonooxypyruvate <=> O-Phospho-L-serine. O-Phospho-L-serine + 2-Oxoglutarate <=> 3-Phosphonooxypyruvate + L-Glutamate (R04173, EC 2.6.1.52). Catalysed by phosphoserine aminotransferase: serC (SDSE_0475).
Step 3: O-Phospho-L-serine => L-Serine. O-Phospho-L-serine + H2O <=> L-Serine + Orthophosphate (R00582, EC 3.1.3.3). Catalysed by phosphoserine phosphatase: serB (SDSE_0743).

## Further reactions
  Glycine <=> L-Serine. 5,10-Methylenetetrahydrofolate + Glycine + H2O <=> Tetrahydrofolate + L-Serine (R00945, EC 2.1.2.1). Catalysed by glycine hydroxymethyltransferase: glyA (SDSE_0941).
  L-Serine => Pyruvate. L-Serine <=> Pyruvate + Ammonia (R00220, EC 4.3.1.17). Catalysed by L-serine dehydratase: sdhB (SDSE_2262), sdhA (SDSE_2263).
  Dihydrolipoylprotein => Lipoylprotein. Dihydrolipoylprotein + NAD+ <=> Lipoylprotein + NADH + H+ (R03815, EC 1.8.1.4). Catalysed by dihydrolipoyl dehydrogenase: lpdA (SDSE_1222).
  L-Allothreonine => L-2-Amino-3-oxobutanoic acid. L-Allothreonine + NADP+ <=> L-2-Amino-3-oxobutanoic acid + NADPH + H+ (R10851, EC 1.1.1.381). Catalysed by 3-hydroxy acid dehydrogenase / malonic semialdehyde reductase: SDSE_0926.
  2-Phospho-D-glycerate <=> 3-Phospho-D-glycerate (R01518, EC 5.4.2.11). Catalysed by 2,3-bisphosphoglycerate-dependent phosphoglycerate mutase: gpmA (SDSE_1577), SDSE_0203, SDSE_0196.

Name of this pathway: Glycine, serine and threonine metabolism - Streptococcus dysgalactiae subsp. equisimilis AC-2713
KEGG pathway sdc00260
Class: Metabolism > Amino acid metabolism

## Modules complete in this genome
  Threonine biosynthesis, aspartate => homoserine => threonine (M00018)
